BF_BR (itsamit/BovineGut): Ascorbate and aldarate metabolism
Organism: an organism or community that the file does not name
9 reactions and 13 genes.
The model file names no subsystems; reactions are grouped by the subsystem or pathway that their identifiers have in BiGG, VMH, KEGG or MetaCyc, so a group may be only a fragment of its pathway.

reaction | equation | compartment | EC | gene rule | PMID
rxn03887_c0br: galactarate hydro lyase 5 dehydro 4 deoxy D glucarate forming | D-Mucic acid → 5-Dehydro-4-deoxy-D-glucarate + H2O | c0br | 4.2.1.42 | fig|6666666.1104739.peg.1928 or fig|6666666.1104739.peg.1451 | -
rxn07493_c0br: rxn07493 | GDP-L-galactose + Phosphate + H+ ⇌ L-Galactose 1-phosphate + GDP | c0br | 2.7.7.-, 2.7.7.69 | fig|6666666.1104739.peg.1121 | -
rxn00445_c0br: L-Galactono-1,4-lactone:oxygen 3-oxidoreductase | L-Galactono-1,4-lactone + O2 ⇌ L-Ascorbate + H2O2 + H+ | c0br | 1.3.3.12 | fig|6666666.1104739.peg.1496 | -
rxn03887_c0bf: galactarate hydro lyase 5 dehydro 4 deoxy D glucarate forming | D-Mucic acid → 5-Dehydro-4-deoxy-D-glucarate + H2O | c0bf | 4.2.1.42 | fig|6666666.1032887.peg.2783 or fig|6666666.1032887.peg.3559 or fig|6666666.1032887.peg.2040 | -
rxn01634_c0bf: 5-Dehydro-4-deoxy-D-glucarate hydro-lyase (decarboxylating) | H+ + 5-Dehydro-4-deoxy-D-glucarate → H2O + CO2 + 2,5-Dioxopentanoate | c0bf | 4.2.1.41 | fig|6666666.1032887.peg.2790 | -
rxn07488_c0bf: rxn07488 | GDP-L-gulose ⇌ GDP-L-galactose | c0bf | 5.1.3.- | fig|6666666.1032887.peg.2914 | -
rxn07493_c0bf: rxn07493 | Phosphate + H+ + GDP-L-galactose ⇌ L-Galactose 1-phosphate + GDP | c0bf | 2.7.7.-, 2.7.7.69 | fig|6666666.1032887.peg.2868 | -
rxn01633_c0bf: 2-Dehydro-3-deoxy-L-arabinonate hydro-lyase | 2-Dehydro-3-deoxy-L-pentonate → H2O + 2,5-Dioxopentanoate | c0bf | 4.2.1.141, 4.2.1.43 | fig|6666666.1032887.peg.2072 | -
rxn00445_c0bf: L-Galactono-1,4-lactone:oxygen 3-oxidoreductase | L-Galactono-1,4-lactone + O2 ⇌ L-Ascorbate + H2O2 + H+ | c0bf | 1.3.3.12 | fig|6666666.1032887.peg.2015 or fig|6666666.1032887.peg.2014 | -

Genes: fig|6666666.1104739.peg.1928, fig|6666666.1104739.peg.1451, fig|6666666.1104739.peg.1121, fig|6666666.1104739.peg.1496, fig|6666666.1032887.peg.2783, fig|6666666.1032887.peg.3559, fig|6666666.1032887.peg.2040, fig|6666666.1032887.peg.2914, fig|6666666.1032887.peg.2790, fig|6666666.1032887.peg.2868, fig|6666666.1032887.peg.2072, fig|6666666.1032887.peg.2015, fig|6666666.1032887.peg.2014